Glycerophospholipid metabolism in Lacticaseibacillus rhamnosus
Subsystem of Lactobacillus rhamnosus L35 (Tjmoutinho/Lactobacillus), a genome-scale metabolic model of Lacticaseibacillus rhamnosus. It holds 10 reactions and 9 genes.
The model file names no subsystems; reactions are grouped by the subsystem or pathway that their identifiers have in BiGG, VMH, KEGG or MetaCyc, so a group may be only a fragment of its pathway.

reaction | equation | compartment | EC | gene rule | PMID
rxn00758_c: sn-Glycero-3-phosphocholine glycerophosphohydrolase | H2O + Glycerophosphocholine => H+ + Glycerol-3-phosphate + Choline | cytosol | 3.1.4.2, 3.1.4.46 | 1390383_._3_._peg_._1699 or 1390383_._3_._peg_._2571 or 1390383_._3_._peg_._717 | -
rxn00612_c: sn-Glycerol-3-phosphate:NADP+ 2-oxidoreductase | NADP + Glycerol-3-phosphate <=> NADPH + H+ + Glycerone-phosphate | cytosol | 1.1.1.94 | 1390383_._3_._peg_._1552 or 1390383_._3_._peg_._1552 | -
rxn00611_c: sn-Glycerol-3-phosphate:NAD+ 2-oxidoreductase | NAD + Glycerol-3-phosphate <=> NADH + H+ + Glycerone-phosphate | cytosol | 1.1.1.8, 1.1.1.94 | 1390383_._3_._peg_._1552 or 1390383_._3_._peg_._1552 | -
rxn05919_c: Acyl-CoA:glycerone-phosphate O-acyltransferase | Glycerone-phosphate + Acyl-CoA <=> CoA + Acylglycerone phosphate | cytosol | 2.3.1.42 | 1390383_._3_._peg_._1918 | -
rxn00616_c: sn-Glycerol-3-phosphate:(acceptor) 2-oxidoreductase | FAD + H+ + Glycerol-3-phosphate <=> Glycerone-phosphate + FADH2 | cytosol | 1.1.5.3, 1.1.99.5 | 1390383_._3_._peg_._1855 | -
rxn01073_c: sn-Glycero-3-phosphoethanolamine glycerophosphohydrolase | H2O + Glycerophosphoethanolamine <=> H+ + Glycerol-3-phosphate + Aminoethanol | cytosol | 3.1.4.2, 3.1.4.46 | 1390383_._3_._peg_._1699 or 1390383_._3_._peg_._2571 or 1390383_._3_._peg_._717 | -
rxn00621_c: CTP:sn-glycerol-3-phosphate cytidylyltransferase | CTP + Glycerol-3-phosphate => PPi + CDPglycerol | cytosol | 2.7.7.39 | - | -
rxn00539_c: ethanolamine ammonia-lyase (acetaldehyde-forming) | Aminoethanol <=> NH3 + Acetaldehyde | cytosol | 4.3.1.7 | 1390383_._3_._peg_._1382 | -
rxn00751_c: ATP:choline phosphotransferase | ATP + Choline <=> ADP + H+ + Phosphocholine | cytosol | 2.7.1.32 | 1390383_._3_._peg_._974 | -
rxn01479_c: CTP:ethanolamine-phosphate cytidylyltransferase | CTP + Phosphoethanolamine <=> PPi + CDPethanolamine | cytosol | 2.7.7.14 | 1390383_._3_._peg_._774 | -